AGORA2 Enterococcus faecium 7330446 2: Methionine and cysteine metabolism
Organism: Enterococcus faecium 7330446 2
12 reactions and 18 genes.

reaction | equation | compartment | EC | gene rule | PMID
AHCYSNS_r: S-adenosylhomocysteine nucleosidase reversible | S-Adenosyl-L-homocysteine + H2O <-> Adenine + S-Ribosyl-L-homocysteine | cytosol | 3.2.2.9 | SE7_RS09890 and SE7_RS09890 | -
RHCCE: S-ribosylhomocysteine cleavage enzyme | S-Ribosyl-L-homocysteine -> 4,5-dihydroxy-2,3-pentanedione + L-homocysteine | cytosol | 4.4.1.21 | SE7_RS10200 | -
CYSTS: Cystathionine Beta-Synthase | L-homocysteine + L-serine -> L-cystathionine + H2O | cytosol | 4.2.1.22 | 1157420.3.1533_5.peg or 1157420.3.2304_8.peg | -
CYSTGL: Cystathionine G-Lyase | L-cystathionine + H2O -> 2-Oxobutanoate + L-cysteine + Ammonium | cytosol | 4.4.1.1 | SE7_RS10195 | -
CYSDS: Cysteine Desulfhydrase | L-cysteine + H2O -> Hydrogen sulfide + Ammonium + Pyruvate | cytosol | 4.4.1.1 | SE7_RS10195 or SE7_RS15925 | -
CYSS: cysteine synthase | O-Acetyl-L-serine + Hydrogen sulfide -> Acetate + L-cysteine + H+ | cytosol | 2.5.1.47 | 1157420.3.1533_5.peg or 1157420.3.2304_8.peg | -
CYSS3r: cysteine synthase (Thiosulfate) | O-Acetyl-L-serine + Reduced thioredoxin + thiosulfate(2-) <-> Acetate + L-cysteine + H+ + Sulfite + Oxidized thioredoxin | cytosol | 2.5.1.47 | SE7_RS06460 | -
METSOXR1r: L-methionine-S-oxide reductase, reversible | L-Methionine Sulfoxide + Reduced thioredoxin <-> H2O + L-methionine + Oxidized thioredoxin | cytosol | 1.8.4.13, 1.8.4.14 | SE7_RS10895 or SE7_RS03880 or SE7_RS07355 | -
METAT: Methionine Adenosyltransferase | ATP + H2O + L-methionine -> S-Adenosyl-L-methionine + phosphate + Diphosphate | cytosol | 2.5.1.6 | SE7_RS03355 | -
MTHPTGHM: 5 methyltetrahydropteroyltriglutamate homocysteine S methyltransferase | 5 Methyltetrahydropteroyltri L glutamate + L-homocysteine -> L-methionine + Tetrahydropteroyltri L glutamate | cytosol | 2.1.1.14 | 1157420.3.1232_20.peg or 1157420.3.2087_20.peg | -
SERATi: Serine acetyltransferase (EC 2.3.1.30) | Acetyl-CoA + L-serine -> O-Acetyl-L-serine + CoA | cytosol | 2.3.1.30 | 1157420.3.2297_3.peg or 1157420.3.976_2.peg or 1157420.3.997_1.peg | -
r0060: L-Serine Ammonia-Lyase Ec:4.3.1.17 | L-serine -> Ammonium + Pyruvate | cytosol | 4.3.1.17 | SE7_RS14965 and SE7_RS14970 | -